Gut microbiome atlas model msp_0042: Sulfur metabolism
Organism: Coprococcus eutactus 2 (metagenomic species pangenome msp_0042)
9 reactions.
The model file names no subsystems; reactions are grouped by the subsystem or pathway that their identifiers have in BiGG, VMH, KEGG or MetaCyc, so a group may be only a fragment of its pathway.

1. 3'-Phospho-5'-adenylyl sulfate 3'(2')-phosphohydrolase (rxn00360), EC 3.1.3.7
   H2O + 3-phosphoadenylylsulfate → Phosphate + H+ + APS  (cytosol)

2. AMP,sulfite:(FAD) oxidoreductase (rxn11934), EC 1.8.99.2
   APS + FADH2 → FAD + AMP + Sulfite  (cytosol)

3. Sulfite:oxygen oxidoreductase (rxn00383), EC 1.8.3.1
   H2O + O2 + Sulfite → H2O2 + Sulfate + H+  (cytosol)

4. hydrogen-sulfide:NADP+ oxidoreductase (rxn00623), EC 1.8.1.2, 1.8.2.2
   3 NADPH + 4 H+ + Sulfite → 3 H2O + 3 NADP + H2S  (cytosol)

5. thiosulfate:cyanide sulfurtranserase (rxn01416), EC 2.8.1.1
   Sulfite + Thiocyanate → HCN + H2S2O3  (cytosol)

6. thiosulfate:6-decylubiquinone oxidoreductase (rxn04961), EC 1.8.5.2
   2 H+ + 2 H2S2O3 + Decylubiquinone ⇌ Tetrathionate + Decylubiquinol  (cytosol)

7. Hydrogen-sulfide:ferredoxin oxidoreductase (rxn14057), EC 1.8.7.1
   6 H+ + Sulfite + 6 Reducedferredoxin → 3 H2O + H2S + 6 Oxidizedferredoxin  (cytosol)

8. Sulfur:oxygen oxidoreductase (rxn00565), EC 1.13.11.18
   H2O + O2 + S → H+ + Sulfite  (cytosol)

9. adenosine 3',5'-bisphosphate,sulfite:oxidized-thioredoxin oxidoreductase (rxn05239), EC 1.8.4.8
   3-phosphoadenylylsulfate + trdrd → Adenosine 3-5-bisphosphate + Sulfite + trdox  (cytosol)